KBase model GCF_000508245.1: Exchange and demand reactions
Organism: Mycoplasma ovis str. Michigan
35 reactions.

Boundary reactions, extracellular space, leaves the system: CO2; N2; Salicin; Ferrichrome; Sorbitol; Dulcose; D-Mannose; D-Mannitol; Sucrose; Maltose; Ursin; Spermidine; GLUM; Putrescine; TRHL; N-Acetyl-D-glucosamine; Citrate; D-Fructose.
Boundary reactions, extracellular space, both ways: Co2+; Mg; Cl-; Mn2+; Zn2+; fe3; D-Glucose; NH3; Phosphate; Ca2+; K+; O2; H+; H2O; Sulfate; Cu2+.
Boundary reactions, cytosol, leaves the system: Biomass.